A KEGG organism pathway
Organism: Plantactinospora sp. KBS50 (Prokaryotes > Bacteria > Actinomycetota > Plantactinospora)
Projected from a reference pathway through KEGG orthologs, so not all of it need apply to this organism.

Reaction sequence 1:
1) Propanoyl-CoA => (S)-Methylmalonyl-CoA. ATP + Propanoyl-CoA + HCO3- <=> ADP + Orthophosphate + (S)-Methylmalonyl-CoA (R01859, EC 6.4.1.3). Catalysed by propionyl-CoA carboxylase beta subunit: CIK06_17835; acetyl-CoA/propionyl-CoA/long-chain acyl-CoA carboxylase, biotin carboxylase, biotin carboxyl carrier protein: CIK06_24925; acetyl-CoA/propionyl-CoA carboxylase carboxyl transferase subunit: CIK06_21370; propionyl-CoA/long-chain acyl-CoA carboxylase carboxyl transferase subunit: CIK06_24850.
2) (S)-Methylmalonyl-CoA <=> (R)-Methylmalonyl-CoA. (R)-Methylmalonyl-CoA <=> (S)-Methylmalonyl-CoA (R02765, EC 5.1.99.1). Catalysed by methylmalonyl-CoA/ethylmalonyl-CoA epimerase: CIK06_16835, mce (CIK06_23025).
3) (R)-Methylmalonyl-CoA <=> Succinyl-CoA (R00833, EC 5.4.99.2). Catalysed by methylmalonyl-CoA mutase, N-terminal domain: CIK06_24995.

Further reactions:
* Propenoyl-CoA <=> 3-Hydroxypropionyl-CoA. 3-Hydroxypropionyl-CoA <=> Propenoyl-CoA + H2O (R03045, EC 4.2.1.17). Catalysed by enoyl-CoA hydratase: CIK06_06565.
* (Z)-But-2-ene-1,2,3-tricarboxylate <=> (2S,3R)-3-Hydroxybutane-1,2,3-tricarboxylate. (2S,3R)-3-Hydroxybutane-1,2,3-tricarboxylate <=> (Z)-But-2-ene-1,2,3-tricarboxylate + H2O (R04425, EC 4.2.1.99). Catalysed by aconitate hydratase A / 2-methylisocitrate dehydratase: acnA (CIK06_19530).
* (2S,3R)-3-Hydroxybutane-1,2,3-tricarboxylate <=> Succinate. (2S,3R)-3-Hydroxybutane-1,2,3-tricarboxylate <=> Pyruvate + Succinate (R00409, EC 4.1.3.30). Catalysed by isocitrate/methylisocitrate lyase: CIK06_27940; methylisocitrate lyase: CIK06_23740.
* Propanoyl-CoA <=> Propionyladenylate. Propionyladenylate + CoA <=> AMP + Propanoyl-CoA (R00926, EC 6.2.1.1). Catalysed by acetyl-CoA synthetase: CIK06_01270, acs (CIK06_02180).
* Propionyladenylate <=> Propanoate. ATP + Propanoate <=> Diphosphate + Propionyladenylate (R01354, EC 6.2.1.1). Catalysed by acetyl-CoA synthetase: CIK06_01270, acs.
* Propanoate <=> Propanoyl-CoA. ATP + Propanoate + CoA <=> ADP + Orthophosphate + Propanoyl-CoA (R00920, EC 6.2.1.13). Catalysed by acetate---CoA ligase (ADP-forming): CIK06_17600.
* Propanoyl phosphate <=> Propanoyl-CoA. Propanoyl-CoA + Orthophosphate <=> Propanoyl phosphate + CoA (R00921, EC 2.3.1.8). Catalysed by phosphate acetyltransferase: CIK06_23970.
* 2-Oxobutanoate <=> Propanoyl-CoA. 2-Oxobutanoate + CoA <=> Propanoyl-CoA + Formate (R06987, EC 2.3.1.54). Catalysed by formate C-acetyltransferase: pflB (CIK06_15695).
* Thiamin diphosphate + 2-Oxobutanoate => 2-(alpha-Hydroxypropyl)thiamine diphosphate. 2-Oxobutanoate + Thiamin diphosphate <=> 2-(alpha-Hydroxypropyl)thiamine diphosphate + CO2 (R10996, EC 1.2.4.4). Catalysed by 2-oxoisovalerate dehydrogenase E1 component subunit alpha: pdhA (CIK06_00660), pdhA (CIK06_13200); 2-oxoisovalerate dehydrogenase E1 component subunit beta: CIK06_00655, CIK06_13205; 2-oxoisovalerate dehydrogenase E1 component: CIK06_21260.
* 2-(alpha-Hydroxypropyl)thiamine diphosphate + Enzyme N6-(lipoyl)lysine <=> Enzyme N6-(S-propyldihydrolipoyl)lysine + Thiamin diphosphate (R10997, EC 1.2.4.4). Catalysed by 2-oxoisovalerate dehydrogenase E1 component subunit alpha: pdhA; 2-oxoisovalerate dehydrogenase E1 component subunit beta: CIK06_00655, CIK06_13205; 2-oxoisovalerate dehydrogenase E1 component: CIK06_21260.
* Enzyme N6-(S-propyldihydrolipoyl)lysine => Enzyme N6-(dihydrolipoyl)lysine + Propanoyl-CoA. Propanoyl-CoA + Enzyme N6-(dihydrolipoyl)lysine <=> CoA + Enzyme N6-(S-propyldihydrolipoyl)lysine (R10998, EC 2.3.1.168). Catalysed by 2-oxoisovalerate dehydrogenase E2 component (dihydrolipoyl transacylase): CIK06_00650, CIK06_13210.
* Propanoate <=> Propanoyl phosphate. ATP + Propanoate <=> ADP + Propanoyl phosphate (R01353, EC 2.7.2.1). Catalysed by acetate kinase: CIK06_14780, CIK06_23975.
* beta-Alanine <=> 3-Oxopropanoate. beta-Alanine + 2-Oxoglutarate <=> 3-Oxopropanoate + L-Glutamate (R00908, EC 2.6.1.19). Catalysed by 4-aminobutyrate aminotransferase: CIK06_17935.
* Acetyl-CoA => Malonyl-CoA. ATP + Acetyl-CoA + HCO3- <=> ADP + Orthophosphate + Malonyl-CoA (R00742, EC 6.4.1.2). Catalysed by acetyl-CoA carboxylase, biotin carboxylase subunit: CIK06_00345, CIK06_14885, CIK06_25460; acetyl-CoA carboxylase biotin carboxyl carrier protein: accB (CIK06_14890), CIK06_24100, CIK06_25465; acetyl-CoA/propionyl-CoA/long-chain acyl-CoA carboxylase, biotin carboxylase, biotin carboxyl carrier protein: CIK06_24925; acetyl-CoA/propionyl-CoA carboxylase carboxyl transferase subunit: CIK06_21370.
* Succinate <=> Succinyl-CoA. ATP + Succinate + CoA <=> ADP + Orthophosphate + Succinyl-CoA (R00405, EC 6.2.1.5). Catalysed by succinyl-CoA synthetase alpha subunit: CIK06_04705; succinyl-CoA synthetase beta subunit: CIK06_04700.

Name of this pathway: Propanoate metabolism - Plantactinospora sp. KBS50
KEGG pathway plk00640
Class: Metabolism > Carbohydrate metabolism
